Pathway: Quorum sensing - Pantoea sp. X85
KEGG pathway pane02024
Organism: Pantoea sp. X85 (Prokaryotes > Bacteria > Enterobacteria > Pantoea)
The steps and any description are KEGG's general ones. This genome's genes are matched to them by orthology.
Only part of this genome's gene assignments is listed here.
Class: Cellular Processes > Cellular community - prokaryotes

Interactions and regulation (reference wiring, genes placed by orthology)
  Key: -> activation, -| inhibition, => induced expression, =| repressed expression, --- binding, -+- dissociation, ..> indirect effect, -/- lost interaction, ... state change.
  qseC -> qseB; kdpE; glrR (phosphorylation)
  qseB => flhD; flhC
  pdeR ..> P6287_12065 [bapA]/P6287_15875 [bapA]
  crp => zur

Genes
  ribA (P6287_10250): GTP cyclohydrolase II [K01497; EC 3.5.4.25]
  fadD (P6287_10655): long-chain-fatty-acid---CoA ligase [K01897; EC 6.2.1.3]
  livF (P6287_01455): high-affinity branched-chain amino acid ABC transporter ATP-binding protein LivF [K01996]
  P6287_19885: ABC transporter substrate-binding protein [K02035]
  P6287_20285: ABC transporter substrate-binding protein [K02035]
  P6287_21015: TIGR04028 family ABC transporter substrate-binding protein [K02035]
  P6287_14220: ABC transporter permease [K02053]
  P6287_21820: ABC transporter permease [K02053]
  P6287_21825: ABC transporter permease [K02054]
  P6287_20350: ABC transporter substrate-binding protein [K02055]
  P6287_21830: polyamine ABC transporter substrate-binding protein [K02055]
  flhC (P6287_08225): flagellar transcriptional activator FlhC [K02402]
  flhD (P6287_08220): flagellar transcriptional activator FlhD [K02403]
  secA (P6287_03585): preprotein translocase subunit SecA [K03070; EC 7.4.2.8]
  secB (P6287_18935): preprotein translocase subunit SecB [K03071]
  secE (P6287_01130): preprotein translocase subunit SecE [K03073]
  secG (P6287_02515): preprotein translocase subunit SecG [K03075]
  secY (P6287_17520): preprotein translocase subunit SecY [K03076]
  ffh (P6287_15035): signal recognition particle subunit SRP54 [K03106; EC 3.6.5.4]
  ftsY (P6287_01405): fused signal recognition particle receptor [K03110]
  yajC (P6287_04785): preprotein translocase subunit YajC [K03210]
  yidC (P6287_19715): YidC/Oxa1 family membrane protein insertase [K03217]
  hfq (P6287_17145): host factor-I protein [K03666]
  qseC (P6287_19555): two-component system, OmpR family, sensor histidine kinase QseC [K07645; EC 2.7.13.3]
  qseB (P6287_19550): two-component system, OmpR family, response regulator QseB [K07666]
  kdpE (P6287_05795): two-component system, OmpR family, KDP operon response regulator KdpE [K07667]
  glrR (P6287_14510): two-component system, NtrC family, response regulator GlrR [K07715]
  rcsA (P6287_11785): LuxR family transcriptional regulator, capsular biosynthesis positive transcription factor [K07781]
  sdiA (P6287_07210): LuxR family transcriptional regulator, quorum-sensing system regulator SdiA [K07782]
  zur (P6287_01600): Fur family transcriptional regulator, zinc uptake regulator [K09823]
  oppF (P6287_10400): oligopeptide transport system ATP-binding protein [K10823]
  crp (P6287_17765): CRP/FNR family transcriptional regulator, cyclic AMP receptor protein [K10914]
  ribD (P6287_04815): diaminohydroxyphosphoribosylaminopyrimidine deaminase / 5-amino-6-(5-phosphoribosylamino)uracil reductase [K11752; EC 3.5.4.26, 1.1.1.193]
  P6287_07215: acyl-homoserine-lactone synthase [K13061; EC 2.3.1.184]
  pdeR (P6287_10200): c-di-GMP phosphodiesterase Gmr [K14051; EC 3.1.4.52]
  oppB (P6287_10415): oligopeptide transport system permease protein [K15581]
  oppC (P6287_10410): oligopeptide transport system permease protein [K15582]
  P6287_10405: ABC transporter ATP-binding protein [K15583]
  P6287_09270: efflux transporter outer membrane subunit [K18139]
  P6287_12065: Ig-like domain-containing protein [K20276]
  P6287_15875: Ig-like domain-containing protein [K20276]
